One subsystem of Path2Models BMID000000142138, a genome-scale metabolic model of Francisella tularensis subsp. holarctica F92: 3 reactions and 2 genes.
The model assigns no subsystems; reactions are grouped by the KEGG pathway of their KEGG reaction, so a group may be only a fragment of its pathway. Arrows are two-way because the pipeline did not curate directions.

1. Glutathione: 15-HPETE oxidoreductase, EC 1.11.1.9
   15(S)-HPETE(1-) + 2 glutathione ⇌ glutathione disulfide(2-) + H2O + 15(S)-HETE(1-)  (intracellular)
   Genes: F92_07715

2. Glutathione: 5-HPETE oxidoreductase, EC 1.11.1.9
   2 glutathione + 5(S)-HPTE ⇌ glutathione disulfide(2-) + H2O + 5-hydroxy-6E,8Z,11Z,14Z-icosatetraenoate  (intracellular)
   Genes: F92_07715

3. (5-Glutamyl)-peptide:amino-acid 5-glutamyltransferase, EC 2.3.2.2
   H(+) + an L-amino acid + leukotriene C4 ⇌ 5-L-glutamyl amino acid + leukotriene D4  (intracellular)
   Genes: F92_04210

Subsystem: Arachidonic acid metabolism